ecModel_batch (SysBioChalmers/EnzymeConstrained_humanModels): Bile acid biosynthesis (part 1 of 2)
Organism: Homo sapiens
242 reactions and 57 genes.

1. HMR_1659
   ATP [cytosol] + choloyl-CoA [cytosol] + H2O [cytosol] => ADP [cytosol] + choloyl-CoA [peroxisome] + Pi [cytosol]
   Genes: IDH3G or ABCD1 or SLC6A8 or SSR4 or BCAP31 or PLXNB3 or L1CAM

2. (No1) (HMR_1663No1)
   choloyl-CoA [peroxisome] + H2O [peroxisome] + 1.5964e-07 prot_O14734 [extracellular] => cholate [peroxisome] + CoA [peroxisome] + H+ [peroxisome]
   Genes: ACOT8

3. Formation of 7-Ketolithocholate (7KLITCHOLc)
   H+ + NADPH + O2 + Chenodeoxycholate => 2 H2O + NADP+ + 7-Ketolithocholate  (cytosol)

4. Transport of Bile Acid, Tauroursodeoxycholate, Active Transport (HC02195te)
   ATP [cytosol] + H2O [cytosol] + tauroursodeoxycholate [cytosol] => ADP [cytosol] + H+ [cytosol] + Pi [cytosol] + tauroursodeoxycholate [extracellular]
   Genes: ABCC3

5. Transport of Bile Acid, Glycoursodeoxycholate, Active Transport (HC02196te)
   ATP [cytosol] + glycoursodeoxycholate [cytosol] + H2O [cytosol] => ADP [cytosol] + glycoursodeoxycholate [extracellular] + H+ [cytosol] + Pi [cytosol]
   Genes: ABCC3

6. (No1) (HMR_1581No1)
   cholesterol [endoplasmic reticulum] + H+ [endoplasmic reticulum] + NADPH [endoplasmic reticulum] + O2 [endoplasmic reticulum] + 0.034722 prot_P22680 [extracellular] => 7alpha-hydroxycholesterol [endoplasmic reticulum] + H2O [endoplasmic reticulum] + NADP+ [endoplasmic reticulum]
   Genes: CYP7A1

7. (No1) (HMR_1584No1)
   7alpha-hydroxycholesterol [endoplasmic reticulum] + NAD+ [endoplasmic reticulum] + 0.0015753 prot_Q9H2F3 [extracellular] => 7alpha-hydroxycholest-4-en-3-one [endoplasmic reticulum] + H+ [endoplasmic reticulum] + NADH [endoplasmic reticulum]
   Genes: HSD3B7

8. (No1) (HMR_1590No1)
   7alpha-hydroxycholest-4-en-3-one [endoplasmic reticulum] + H+ [endoplasmic reticulum] + NADH [endoplasmic reticulum] + O2 [endoplasmic reticulum] + 0.00061492 prot_Q9UNU6 [extracellular] => 7alpha,12alpha-dihydroxycholest-4-en-3-one [endoplasmic reticulum] + H2O [endoplasmic reticulum] + NAD+ [endoplasmic reticulum]
   Genes: CYP8B1

9. Cholest-5-Ene-3Beta, 7Alpha-Diol:NAD+ 3-Oxidoreductase Bile Acid Biosynthesis (reversible) (No1) (r0672_REVNo1)
   7alpha-hydroxycholest-4-en-3-one [endoplasmic reticulum] + H+ [endoplasmic reticulum] + NADPH [endoplasmic reticulum] + 0.0015753 prot_Q9H2F3 [extracellular] => 25-hydroxycholesterol [endoplasmic reticulum] + NADP+ [endoplasmic reticulum]
   Genes: HSD3B7

10. Cholest-5-Ene-3Beta, 7Alpha-Diol:NAD+ 3-Oxidoreductase Bile Acid Biosynthesis (No1) (r0672No1)
   25-hydroxycholesterol [endoplasmic reticulum] + NADP+ [endoplasmic reticulum] + 0.0015753 prot_Q9H2F3 [extracellular] => 7alpha-hydroxycholest-4-en-3-one [endoplasmic reticulum] + H+ [endoplasmic reticulum] + NADPH [endoplasmic reticulum]
   Genes: HSD3B7

11. (No1) (HMR_1585No1)
   7alpha-hydroxycholesterol [endoplasmic reticulum] + NADP+ [endoplasmic reticulum] + 0.0015753 prot_Q9H2F3 [extracellular] => 7alpha-hydroxycholest-4-en-3-one [endoplasmic reticulum] + H+ [endoplasmic reticulum] + NADPH [endoplasmic reticulum]
   Genes: HSD3B7

12. (No1) (HMR_1595No1)
   7alpha,12alpha-dihydroxycholest-4-en-3-one [cytosol] + H+ [cytosol] + NADPH [cytosol] + 0.0014245 prot_P51857 [extracellular] => 7alpha,12alpha-dihydroxy-5beta-cholestan-3-one [cytosol] + NADP+ [cytosol]
   Genes: AKR1D1

13. (arm) (arm_HMR_1599)
   7alpha,12alpha-dihydroxy-5beta-cholestan-3-one + H+ + NADPH => pmet_HMR_1599  (cytosol)
   Genes: AKR1C1 or AKR1C3

14. (No1) (HMR_1599No1)
   0.00019425 prot_Q04828 [extracellular] + pmet_HMR_1599 [cytosol] => 5beta-cholestan-3alpha,7alpha,12alpha-triol [cytosol] + NADP+ [cytosol]
   Genes: AKR1C1

15. (No1) (HMR_1604No1)
   5beta-cholestan-3alpha,7alpha,12alpha-triol [cytosol] + H+ [cytosol] + NADPH [cytosol] + O2 [cytosol] + 0.0038052 prot_Q02318 [extracellular] => 5beta-cholestane-3alpha,7alpha,12alpha,26-tetrol [cytosol] + H2O [cytosol] + NADP+ [cytosol]
   Genes: CYP27A1

16. (No1) (HMR_1608No1)
   5beta-cholestane-3alpha,7alpha,12alpha,26-tetrol [cytosol] + NAD+ [cytosol] + 0.0038052 prot_Q02318 [extracellular] => 3alpha,7alpha,12alpha-trihydroxy-5beta-cholestan-26-al [cytosol] + H+ [cytosol] + NADH [cytosol]
   Genes: CYP27A1

17. (No1) (HMR_1611No1)
   3alpha,7alpha,12alpha-trihydroxy-5beta-cholestan-26-al [cytosol] + H2O [cytosol] + NAD+ [cytosol] + 0.0038052 prot_Q02318 [extracellular] => 3alpha,7alpha,12alpha-trihydroxy-5beta-cholestanate [cytosol] + 2 H+ [cytosol] + NADH [cytosol]
   Genes: CYP27A1

18. (arm) (arm_HMR_1627)
   3alpha,7alpha,12alpha-trihydroxy-5beta-cholestanate + ATP + CoA => pmet_HMR_1627  (cytosol)
   Genes: SLC27A5 or SLC27A2

19. (No1) (HMR_1627No1)
   0.00017815 prot_Q9Y2P5 [extracellular] + pmet_HMR_1627 [cytosol] => 25(R)THCA-CoA [cytosol] + AMP [cytosol] + PPi [cytosol]
   Genes: SLC27A5

20. (No2) (HMR_1627No2)
   0.0095785 prot_O14975 [extracellular] + pmet_HMR_1627 [cytosol] => 25(R)THCA-CoA [cytosol] + AMP [cytosol] + PPi [cytosol]
   Genes: SLC27A2

21. Aldehyde Dehydrogenase (NAD+) (No1) (RE3346CNo1)
   3alpha,7alpha,12alpha-trihydroxy-5beta-cholestanate [cytosol] + 2 H+ [cytosol] + NADH [cytosol] + 1.1574e-06 prot_P49189 [extracellular] => H2O [cytosol] + NAD+ [cytosol] + 3alpha,7alpha,12alpha-trihydroxy-5beta-cholestan-27-al [cytosol]
   Genes: ALDH9A1

22. Aldehyde Dehydrogenase (NAD+) (reversible) (No1) (RE3346C_REVNo1)
   H2O [cytosol] + NAD+ [cytosol] + 3alpha,7alpha,12alpha-trihydroxy-5beta-cholestan-27-al [cytosol] + 7.9365e-05 prot_P49189 [extracellular] => 3alpha,7alpha,12alpha-trihydroxy-5beta-cholestanate [cytosol] + 2 H+ [cytosol] + NADH [cytosol]
   Genes: ALDH9A1

23. (No1) (HMR_1803No1)
   3alpha,7alpha,12alpha-trihydroxy-5beta-cholestan-26-al [cytosol] + H+ [cytosol] + NADH [cytosol] + 0.0038052 prot_Q02318 [extracellular] => 5beta-cholestane-3alpha,7alpha,12alpha,27-tetraol [cytosol] + NAD+ [cytosol]
   Genes: CYP27A1

24. (No1) (HMR_1804No1)
   5beta-cholestane-3alpha,7alpha,12alpha,27-tetraol [cytosol] + H+ [cytosol] + NADPH [cytosol] + O2 [cytosol] + 0.0038052 prot_Q02318 [extracellular] => 5beta-cholestane-3alpha,7alpha,12alpha,27,27-pentaol [cytosol] + H2O [cytosol] + NADP+ [cytosol]
   Genes: CYP27A1

25. (reversible) (No1) (HMR_1803_REVNo1)
   5beta-cholestane-3alpha,7alpha,12alpha,27-tetraol [cytosol] + NAD+ [cytosol] + 0.0038052 prot_Q02318 [extracellular] => 3alpha,7alpha,12alpha-trihydroxy-5beta-cholestan-26-al [cytosol] + H+ [cytosol] + NADH [cytosol]
   Genes: CYP27A1

26. (No2) (HMR_1599No2)
   0.0036075 prot_P42330 [extracellular] + pmet_HMR_1599 [cytosol] => 5beta-cholestan-3alpha,7alpha,12alpha-triol [cytosol] + NADP+ [cytosol]
   Genes: AKR1C3

27. (arm) (arm_HMR_1624)
   3alpha,7alpha,12alpha-trihydroxy-5beta-cholestanate + ATP + CoA => pmet_HMR_1624  (endoplasmic reticulum)
   Genes: SLC27A5 or SLC27A2

28. (No1) (HMR_1624No1)
   0.00017815 prot_Q9Y2P5 [extracellular] + pmet_HMR_1624 [endoplasmic reticulum] => 25(R)THCA-CoA [endoplasmic reticulum] + AMP [endoplasmic reticulum] + PPi [endoplasmic reticulum]
   Genes: SLC27A5

29. (No2) (HMR_1624No2)
   0.0095785 prot_O14975 [extracellular] + pmet_HMR_1624 [endoplasmic reticulum] => 25(R)THCA-CoA [endoplasmic reticulum] + AMP [endoplasmic reticulum] + PPi [endoplasmic reticulum]
   Genes: SLC27A2

30. (arm) (arm_HMR_1625)
   3alpha,7alpha,12alpha-trihydroxy-5beta-cholestanate + ATP + CoA => pmet_HMR_1625  (peroxisome)
   Genes: SLC27A5 or SLC27A2

31. (No1) (HMR_1625No1)
   0.00017815 prot_Q9Y2P5 [extracellular] + pmet_HMR_1625 [peroxisome] => 25(R)THCA-CoA [peroxisome] + AMP [peroxisome] + PPi [peroxisome]
   Genes: SLC27A5

32. (No1) (HMR_1632No1)
   25(R)THCA-CoA [peroxisome] + 4.5612e-06 prot_Q9UHK6 [extracellular] => 25(S)THCA-CoA [peroxisome]
   Genes: AMACR

33. (arm) (arm_HMR_1638)
   25(S)THCA-CoA + FADH2 + O2 => pmet_HMR_1638  (peroxisome)
   Genes: ACOX3 or ACOX1

34. (No1) (HMR_1638No1)
   12.8601 prot_O15254 [extracellular] + pmet_HMR_1638 [peroxisome] => 3alpha,7alpha,12alpha-trihydroxy-5beta-cholest-24-enoyl-CoA [peroxisome] + FAD [peroxisome] + 2 H2O [peroxisome]
   Genes: ACOX3

35. (No1) (HMR_1642No1)
   3alpha,7alpha,12alpha-trihydroxy-5beta-cholest-24-enoyl-CoA [peroxisome] + H2O [peroxisome] + 3.858e-09 prot_Q08426 [extracellular] + 3.858e-09 prot_P09110 [extracellular] + 3.858e-09 prot_P51659 [extracellular] => (24R,25R)3alpha,7alpha,12alpha,24-tetrahydroxy-5beta-cholestanoyl-CoA [peroxisome]
   Genes: ACAA1 and EHHADH and HSD17B4

36. (No1) (HMR_1646No1)
   (24R,25R)3alpha,7alpha,12alpha,24-tetrahydroxy-5beta-cholestanoyl-CoA [peroxisome] + NAD+ [peroxisome] + 1.5288e-07 prot_Q08426 [extracellular] + 1.5288e-07 prot_P09110 [extracellular] + 1.5288e-07 prot_P51659 [extracellular] => 3alpha,7alpha,12alpha-trihydroxy-5beta-24-oxocholestanoyl-CoA [peroxisome] + H+ [peroxisome] + NADH [peroxisome]
   Genes: ACAA1 and EHHADH and HSD17B4

37. (arm) (arm_HMR_1652)
   3alpha,7alpha,12alpha-trihydroxy-5beta-24-oxocholestanoyl-CoA + CoA => pmet_HMR_1652  (peroxisome)
   Genes: ACAA1 or SCP2 or MYO5B

38. (No1) (HMR_1652No1)
   1.8769e-05 prot_P09110 [extracellular] + pmet_HMR_1652 [peroxisome] => choloyl-CoA [peroxisome] + propanoyl-CoA [peroxisome]
   Genes: ACAA1

39. (No2) (HMR_1652No2)
   9.4162e-06 prot_P22307 [extracellular] + pmet_HMR_1652 [peroxisome] => choloyl-CoA [peroxisome] + propanoyl-CoA [peroxisome]
   Genes: SCP2

40. (No3) (HMR_1652No3)
   1.8769e-05 prot_Q9ULV0 [extracellular] + pmet_HMR_1652 [peroxisome] => choloyl-CoA [peroxisome] + propanoyl-CoA [peroxisome]
   Genes: MYO5B

41. Hydroxysteroid (17-Beta) Dehydrogenase 4 (No1) (HSD17B4xNo1)
   3alpha,7alpha,12alpha-trihydroxy-5beta-cholest-24-enoyl-CoA [peroxisome] + H+ [peroxisome] + NADPH [peroxisome] + O2 [peroxisome] + 1.4172e-06 prot_P51659 [extracellular] => 3alpha,7alpha,12alpha-trihydroxy-5beta-24-oxocholestanoyl-CoA [peroxisome] + H2O [peroxisome] + NADP+ [peroxisome]
   Genes: HSD17B4

42. (No2) (HMR_1638No2)
   12.8601 prot_Q15067 [extracellular] + pmet_HMR_1638 [peroxisome] => 3alpha,7alpha,12alpha-trihydroxy-5beta-cholest-24-enoyl-CoA [peroxisome] + FAD [peroxisome] + 2 H2O [peroxisome]
   Genes: ACOX1

43. (arm) (arm_HMR_1639)
   25(S)THCA-CoA + O2 => pmet_HMR_1639  (peroxisome)
   Genes: ACOX3 or ACOX1

44. (No1) (HMR_1639No1)
   12.8601 prot_O15254 [extracellular] + pmet_HMR_1639 [peroxisome] => 3alpha,7alpha,12alpha-trihydroxy-5beta-cholest-24-enoyl-CoA [peroxisome] + H2O2 [peroxisome]
   Genes: ACOX3

45. (No2) (HMR_1639No2)
   12.8601 prot_Q15067 [extracellular] + pmet_HMR_1639 [peroxisome] => 3alpha,7alpha,12alpha-trihydroxy-5beta-cholest-24-enoyl-CoA [peroxisome] + H2O2 [peroxisome]
   Genes: ACOX1

46. (No2) (HMR_1625No2)
   0.0095785 prot_O14975 [extracellular] + pmet_HMR_1625 [peroxisome] => 25(R)THCA-CoA [peroxisome] + AMP [peroxisome] + PPi [peroxisome]
   Genes: SLC27A2

47. (No1) (HMR_1635No1)
   25(R)THCA-CoA [mitochondria] + 4.5612e-06 prot_Q9UHK6 [extracellular] => 25(S)THCA-CoA [mitochondria]
   Genes: AMACR

48. (arm) (arm_HMR_1637)
   25(S)THCA-CoA + O2 => pmet_HMR_1637  (mitochondria)
   Genes: ACOX3 or ACOX1

49. (No1) (HMR_1637No1)
   12.8601 prot_O15254 [extracellular] + pmet_HMR_1637 [mitochondria] => 3alpha,7alpha,12alpha-trihydroxy-5beta-cholest-24-enoyl-CoA [mitochondria] + H2O2 [mitochondria]
   Genes: ACOX3

50. (No2) (HMR_1637No2)
   12.8601 prot_Q15067 [extracellular] + pmet_HMR_1637 [mitochondria] => 3alpha,7alpha,12alpha-trihydroxy-5beta-cholest-24-enoyl-CoA [mitochondria] + H2O2 [mitochondria]
   Genes: ACOX1

51. (arm) (arm_HMR_1653)
   3alpha,7alpha,12alpha-trihydroxy-5beta-24-oxocholestanoyl-CoA + CoA => pmet_HMR_1653  (mitochondria)
   Genes: ACAA1 or SCP2 or MYO5B

52. (No1) (HMR_1653No1)
   1.8769e-05 prot_P09110 [extracellular] + pmet_HMR_1653 [mitochondria] => choloyl-CoA [mitochondria] + propanoyl-CoA [mitochondria]
   Genes: ACAA1

53. (No1) (HMR_1662No1)
   choloyl-CoA [mitochondria] + H2O [mitochondria] + 1.5964e-07 prot_O14734 [extracellular] => cholate [mitochondria] + CoA [mitochondria] + H+ [mitochondria]
   Genes: ACOT8

54. (arm) (arm_HMR_3799)
   H2O + propanoyl-CoA => pmet_HMR_3799  (mitochondria)
   Genes: ACOT7 or ACOT2 or ACOT1

55. (No1) (HMR_3799No1)
   8.4175e-07 prot_O00154 [extracellular] + pmet_HMR_3799 [mitochondria] => CoA [mitochondria] + H+ [mitochondria] + propanoate [mitochondria]
   Genes: ACOT7

56. (No2) (HMR_3799No2)
   8.4175e-07 prot_P49753 [extracellular] + pmet_HMR_3799 [mitochondria] => CoA [mitochondria] + H+ [mitochondria] + propanoate [mitochondria]
   Genes: ACOT2

57. (No3) (HMR_3799No3)
   8.4175e-07 prot_Q86TX2 [extracellular] + pmet_HMR_3799 [mitochondria] => CoA [mitochondria] + H+ [mitochondria] + propanoate [mitochondria]
   Genes: ACOT1

58. (No2) (HMR_1653No2)
   9.4162e-06 prot_P22307 [extracellular] + pmet_HMR_1653 [mitochondria] => choloyl-CoA [mitochondria] + propanoyl-CoA [mitochondria]
   Genes: SCP2

59. (No3) (HMR_1653No3)
   1.8769e-05 prot_Q9ULV0 [extracellular] + pmet_HMR_1653 [mitochondria] => choloyl-CoA [mitochondria] + propanoyl-CoA [mitochondria]
   Genes: MYO5B

60. (No1) (HMR_1660No1)
   choloyl-CoA [cytosol] + H2O [cytosol] + 1.5964e-07 prot_O14734 [extracellular] => cholate [cytosol] + CoA [cytosol] + H+ [cytosol]
   Genes: ACOT8

61. UDP-Glucuronosyltransferase (UGT) cytosolic (cholic acid) (No1) (CA24GScNo1)
   cholate [cytosol] + UDP-glucuronate [cytosol] + 1.9399e-07 prot_Q9Y4X1 [extracellular] => UDP [cytosol] + Cholic acid-24glucuronide, CA-24G [cytosol]
   Genes: UGT2A1

62. (No1) (HMR_1673No1)
   7alpha-hydroxycholest-4-en-3-one [cytosol] + H+ [cytosol] + NADPH [cytosol] + 0.0014245 prot_P51857 [extracellular] => 7alpha-hydroxy-5beta-cholestan-3-one [cytosol] + NADP+ [cytosol]
   Genes: AKR1D1

63. (arm) (arm_HMR_1676)
   7alpha-hydroxy-5beta-cholestan-3-one + H+ + NADPH => pmet_HMR_1676  (cytosol)
   Genes: AKR1C1 or AKR1C3

64. (No1) (HMR_1676No1)
   0.00019425 prot_Q04828 [extracellular] + pmet_HMR_1676 [cytosol] => 5beta-cholestane-3alpha,7alpha-diol [cytosol] + NADP+ [cytosol]
   Genes: AKR1C1

65. (No1) (HMR_1681No1)
   5beta-cholestane-3alpha,7alpha-diol [cytosol] + H+ [cytosol] + NADPH [cytosol] + O2 [cytosol] + 0.0012801 prot_Q02318 [extracellular] => 5beta-cholestane-3alpha,7alpha,26-triol [cytosol] + H2O [cytosol] + NADP+ [cytosol]
   Genes: CYP27A1

66. (reversible) (arm) (arm_HMR_1684_REV)
   5beta-cholestane-3alpha,7alpha,26-triol + NAD+ => pmet_HMR_1684_REV  (cytosol)
   Genes: ADHFE1 or ADH5

67. (reversible) (No1) (HMR_1684_REVNo1)
   0.0064977 prot_Q8IWW8 [extracellular] + pmet_HMR_1684_REV [cytosol] => 3alpha,7alpha-dihydroxy-5beta-cholestan-26-al [cytosol] + H+ [cytosol] + NADH [cytosol]
   Genes: ADHFE1

68. (arm) (arm_HMR_1684)
   3alpha,7alpha-dihydroxy-5beta-cholestan-26-al + H+ + NADH => pmet_HMR_1684  (cytosol)
   Genes: ADHFE1 or ADH5

69. (No1) (HMR_1684No1)
   0.0064977 prot_Q8IWW8 [extracellular] + pmet_HMR_1684 [cytosol] => 5beta-cholestane-3alpha,7alpha,26-triol [cytosol] + NAD+ [cytosol]
   Genes: ADHFE1

70. (No2) (HMR_1684No2)
   5.4466e-07 prot_P11766 [extracellular] + pmet_HMR_1684 [cytosol] => 5beta-cholestane-3alpha,7alpha,26-triol [cytosol] + NAD+ [cytosol]
   Genes: ADH5

71. (arm) (arm_HMR_1692)
   3alpha,7alpha-dihydroxy-5beta-cholestan-26-al + H2O + NAD+ => pmet_HMR_1692  (cytosol)
   Genes: ALDH3A2 or ALDH2 or ALDH1B1 or ALDH9A1 or ALDH7A1

72. (No1) (HMR_1692No1)
   7.9365e-05 prot_P51648 [extracellular] + pmet_HMR_1692 [cytosol] => 3alpha,7alpha-dihydroxy-5beta-cholestanate [cytosol] + 2 H+ [cytosol] + NADH [cytosol]
   Genes: ALDH3A2

73. (arm) (arm_HMR_1697)
   3alpha,7alpha-dihydroxy-5beta-cholestanate + ATP + CoA => pmet_HMR_1697  (cytosol)
   Genes: SLC27A5 or SLC27A2

74. (No1) (HMR_1697No1)
   0.00017815 prot_Q9Y2P5 [extracellular] + pmet_HMR_1697 [cytosol] => 25(R)DHCA-CoA [cytosol] + AMP [cytosol] + PPi [cytosol]
   Genes: SLC27A5

75. (No2) (HMR_1697No2)
   0.0095785 prot_O14975 [extracellular] + pmet_HMR_1697 [cytosol] => 25(R)DHCA-CoA [cytosol] + AMP [cytosol] + PPi [cytosol]
   Genes: SLC27A2

76. (reversible) (arm) (arm_HMR_1692_REV)
   3alpha,7alpha-dihydroxy-5beta-cholestanate + 2 H+ + NADH => pmet_HMR_1692_REV  (cytosol)
   Genes: ALDH3A2 or ALDH2 or ALDH1B1 or ALDH9A1 or ALDH7A1

77. (reversible) (No1) (HMR_1692_REVNo1)
   1.1574e-06 prot_P51648 [extracellular] + pmet_HMR_1692_REV [cytosol] => 3alpha,7alpha-dihydroxy-5beta-cholestan-26-al [cytosol] + H2O [cytosol] + NAD+ [cytosol]
   Genes: ALDH3A2

78. (reversible) (No2) (HMR_1692_REVNo2)
   1.1574e-06 prot_P05091 [extracellular] + pmet_HMR_1692_REV [cytosol] => 3alpha,7alpha-dihydroxy-5beta-cholestan-26-al [cytosol] + H2O [cytosol] + NAD+ [cytosol]
   Genes: ALDH2

79. (reversible) (No3) (HMR_1692_REVNo3)
   1.1574e-06 prot_P30837 [extracellular] + pmet_HMR_1692_REV [cytosol] => 3alpha,7alpha-dihydroxy-5beta-cholestan-26-al [cytosol] + H2O [cytosol] + NAD+ [cytosol]
   Genes: ALDH1B1

80. (reversible) (No4) (HMR_1692_REVNo4)
   1.1574e-06 prot_P49189 [extracellular] + pmet_HMR_1692_REV [cytosol] => 3alpha,7alpha-dihydroxy-5beta-cholestan-26-al [cytosol] + H2O [cytosol] + NAD+ [cytosol]
   Genes: ALDH9A1

81. (reversible) (No5) (HMR_1692_REVNo5)
   1.1574e-06 prot_P49419 [extracellular] + pmet_HMR_1692_REV [cytosol] => 3alpha,7alpha-dihydroxy-5beta-cholestan-26-al [cytosol] + H2O [cytosol] + NAD+ [cytosol]
   Genes: ALDH7A1

82. (No2) (HMR_1692No2)
   7.9365e-05 prot_P05091 [extracellular] + pmet_HMR_1692 [cytosol] => 3alpha,7alpha-dihydroxy-5beta-cholestanate [cytosol] + 2 H+ [cytosol] + NADH [cytosol]
   Genes: ALDH2

83. (No3) (HMR_1692No3)
   7.9365e-05 prot_P30837 [extracellular] + pmet_HMR_1692 [cytosol] => 3alpha,7alpha-dihydroxy-5beta-cholestanate [cytosol] + 2 H+ [cytosol] + NADH [cytosol]
   Genes: ALDH1B1

84. (No4) (HMR_1692No4)
   7.9365e-05 prot_P49189 [extracellular] + pmet_HMR_1692 [cytosol] => 3alpha,7alpha-dihydroxy-5beta-cholestanate [cytosol] + 2 H+ [cytosol] + NADH [cytosol]
   Genes: ALDH9A1

85. (No5) (HMR_1692No5)
   7.9365e-05 prot_P49419 [extracellular] + pmet_HMR_1692 [cytosol] => 3alpha,7alpha-dihydroxy-5beta-cholestanate [cytosol] + 2 H+ [cytosol] + NADH [cytosol]
   Genes: ALDH7A1

86. (reversible) (No2) (HMR_1684_REVNo2)
   1.5288e-07 prot_P11766 [extracellular] + pmet_HMR_1684_REV [cytosol] => 3alpha,7alpha-dihydroxy-5beta-cholestan-26-al [cytosol] + H+ [cytosol] + NADH [cytosol]
   Genes: ADH5

87. (No2) (HMR_1676No2)
   0.0036075 prot_P42330 [extracellular] + pmet_HMR_1676 [cytosol] => 5beta-cholestane-3alpha,7alpha-diol [cytosol] + NADP+ [cytosol]
   Genes: AKR1C3

88. (arm) (arm_HMR_1699)
   3alpha,7alpha-dihydroxy-5beta-cholestanate + ATP + CoA => pmet_HMR_1699  (endoplasmic reticulum)
   Genes: SLC27A5 or SLC27A2

89. (No1) (HMR_1699No1)
   0.00017815 prot_Q9Y2P5 [extracellular] + pmet_HMR_1699 [endoplasmic reticulum] => 25(R)DHCA-CoA [endoplasmic reticulum] + AMP [endoplasmic reticulum] + PPi [endoplasmic reticulum]
   Genes: SLC27A5

90. (No2) (HMR_1699No2)
   0.0095785 prot_O14975 [extracellular] + pmet_HMR_1699 [endoplasmic reticulum] => 25(R)DHCA-CoA [endoplasmic reticulum] + AMP [endoplasmic reticulum] + PPi [endoplasmic reticulum]
   Genes: SLC27A2

91. (arm) (arm_HMR_1700)
   3alpha,7alpha-dihydroxy-5beta-cholestanate + ATP + CoA => pmet_HMR_1700  (peroxisome)
   Genes: SLC27A5 or SLC27A2

92. (No1) (HMR_1700No1)
   0.00017815 prot_Q9Y2P5 [extracellular] + pmet_HMR_1700 [peroxisome] => 25(R)DHCA-CoA [peroxisome] + AMP [peroxisome] + PPi [peroxisome]
   Genes: SLC27A5

93. (No1) (HMR_1703No1)
   25(R)DHCA-CoA [peroxisome] + 4.5612e-06 prot_Q9UHK6 [extracellular] => 25(S)DHCA-CoA [peroxisome]
   Genes: AMACR

94. (reversible) (No1) (HMR_1703_REVNo1)
   25(S)DHCA-CoA [peroxisome] + 4.5612e-06 prot_Q9UHK6 [extracellular] => 25(R)DHCA-CoA [peroxisome]
   Genes: AMACR

95. Alpha-Methylacyl Coenzyme A Racemase (Reductase) (No1) (AMACR2pNo1)
   25(R)DHCA-CoA [peroxisome] + 0.5 O2 [peroxisome] + 4.5612e-06 prot_Q9UHK6 [extracellular] => 3alpha,7alpha-dihydroxy-5beta-cholest-24-enoyl-CoA [peroxisome] + H2O [peroxisome]
   Genes: AMACR

96. (No1) (HMR_1706No1)
   3alpha,7alpha-dihydroxy-5beta-cholest-24-enoyl-CoA [peroxisome] + H2O [peroxisome] + 3.858e-09 prot_Q08426 [extracellular] + 3.858e-09 prot_P09110 [extracellular] + 3.858e-09 prot_P51659 [extracellular] => (24R,25R)3alpha,7alpha,24-trihydroxy-5beta-cholestanoyl-CoA [peroxisome]
   Genes: ACAA1 and EHHADH and HSD17B4

97. (No1) (HMR_1708No1)
   (24R,25R)3alpha,7alpha,24-trihydroxy-5beta-cholestanoyl-CoA [peroxisome] + NAD+ [peroxisome] + 1.5288e-07 prot_Q08426 [extracellular] + 1.5288e-07 prot_P09110 [extracellular] + 1.5288e-07 prot_P51659 [extracellular] => 3alpha,7alpha-dihydroxy-24-oxo-5beta-cholestanoyl coa [peroxisome] + H+ [peroxisome] + NADH [peroxisome]
   Genes: ACAA1 and EHHADH and HSD17B4

98. (arm) (arm_HMR_1710)
   3alpha,7alpha-dihydroxy-24-oxo-5beta-cholestanoyl coa + CoA => pmet_HMR_1710  (peroxisome)
   Genes: ACAA1 or SCP2 or MYO5B

99. (No1) (HMR_1710No1)
   1.8769e-05 prot_P09110 [extracellular] + pmet_HMR_1710 [peroxisome] => chenodeoxycholoyl-CoA [peroxisome] + propanoyl-CoA [peroxisome]
   Genes: ACAA1

100. (No2) (HMR_1710No2)
   9.4162e-06 prot_P22307 [extracellular] + pmet_HMR_1710 [peroxisome] => chenodeoxycholoyl-CoA [peroxisome] + propanoyl-CoA [peroxisome]
   Genes: SCP2

101. (No3) (HMR_1710No3)
   1.8769e-05 prot_Q9ULV0 [extracellular] + pmet_HMR_1710 [peroxisome] => chenodeoxycholoyl-CoA [peroxisome] + propanoyl-CoA [peroxisome]
   Genes: MYO5B

102. Hydroxysteroid (17-Beta) Dehydrogenase 4 (No1) (HSD17B42xNo1)
   (24R,25R)3alpha,7alpha,24-trihydroxy-5beta-cholestanoyl-CoA [peroxisome] + 2 H+ [peroxisome] + 2 NADPH [peroxisome] + O2 [peroxisome] + 1.4172e-06 prot_P51659 [extracellular] => 3alpha,7alpha-dihydroxy-5beta-cholest-24-enoyl-CoA [peroxisome] + 3 H2O [peroxisome] + 2 NADP+ [peroxisome]
   Genes: HSD17B4

103. Peroxisomal Thiolase 2 (No1) (SCP2xNo1)
   7 3alpha,7alpha-dihydroxy-5beta-cholest-24-enoyl-CoA [peroxisome] + 3 CO2 [peroxisome] + 8 CoA [peroxisome] + 2 H2O [peroxisome] + 7.533e-05 prot_P22307 [extracellular] => 8 propanoyl-CoA [peroxisome] + 7 Chenodeoxyglycocholoyl Coenzyme A [peroxisome]
   Genes: SCP2

104. Propionyl Coenzyme A C2-Trimethyltridecanoyltransferase (No1) (RE1836XNo1)
   25(R)DHCA-CoA [peroxisome] + CoA [peroxisome] + O2 [peroxisome] + 9.4162e-06 prot_P22307 [extracellular] => chenodeoxycholoyl-CoA [peroxisome] + H2O [peroxisome] + propanoyl-CoA [peroxisome]
   Genes: SCP2

105. (No2) (HMR_1700No2)
   0.0095785 prot_O14975 [extracellular] + pmet_HMR_1700 [peroxisome] => 25(R)DHCA-CoA [peroxisome] + AMP [peroxisome] + PPi [peroxisome]
   Genes: SLC27A2

106. (No1) (HMR_1738No1)
   cholest-5-ene-3beta,7alpha,24(S)-triol [cytosol] + NAD+ [cytosol] + 0.0015753 prot_Q9H2F3 [extracellular] => 4-cholesten-7alpha,24(S)-diol-3-one [cytosol] + H+ [cytosol] + NADH [cytosol]
   Genes: HSD3B7

107. (No1) (HMR_1741No1)
   4-cholesten-7alpha,24(S)-diol-3-one [cytosol] + H+ [cytosol] + NADPH [cytosol] + 0.0014245 prot_P51857 [extracellular] => 5beta-cholestan-7alpha,24(S)-diol-3-one [cytosol] + NADP+ [cytosol]
   Genes: AKR1D1

108. (No1) (HMR_1743No1)
   5beta-cholestan-7alpha,24(S)-diol-3-one [cytosol] + H+ [cytosol] + NADPH [cytosol] + 0.0036075 prot_P17516 [extracellular] => 5beta-cholestan-3alpha,7alpha,24(S)-triol [cytosol] + NADP+ [cytosol]
   Genes: AKR1C4

109. (No1) (HMR_1747No1)
   5beta-cholestan-3alpha,7alpha,24(S)-triol [mitochondria] + H+ [mitochondria] + NADPH [mitochondria] + O2 [mitochondria] + 0.0038052 prot_Q02318 [extracellular] => 5beta-cholestan-3alpha,7alpha,24(S),27-tetrol [mitochondria] + H2O [mitochondria] + NADP+ [mitochondria]
   Genes: CYP27A1

110. (No1) (HMR_1749No1)
   5beta-cholestan-3alpha,7alpha,24(S),27-tetrol [mitochondria] + NADPH [mitochondria] + O2 [mitochondria] + 0.0038052 prot_Q02318 [extracellular] => 3alpha,7alpha,24(S)-trihydroxy-5beta-cholestan-27-al [mitochondria] + H+ [mitochondria] + H2O [mitochondria] + NADP+ [mitochondria]
   Genes: CYP27A1

111. (No1) (HMR_1751No1)
   3alpha,7alpha,24(S)-trihydroxy-5beta-cholestan-27-al [mitochondria] + NADPH [mitochondria] + O2 [mitochondria] + 0.0038052 prot_Q02318 [extracellular] => 3,7,24THCA [mitochondria] + H2O [mitochondria] + NADP+ [mitochondria]
   Genes: CYP27A1

112. (arm) (arm_HMR_1756)
   3,7,24THCA + ATP + CoA + 2 H+ => pmet_HMR_1756  (cytosol)
   Genes: SLC27A5 or SLC27A2

113. (No1) (HMR_1756No1)
   0.00017815 prot_Q9Y2P5 [extracellular] + pmet_HMR_1756 [cytosol] => 3,7,24THCA-CoA [cytosol] + AMP [cytosol] + H2O [cytosol] + PPi [cytosol]
   Genes: SLC27A5

114. (No2) (HMR_1756No2)
   0.0095785 prot_O14975 [extracellular] + pmet_HMR_1756 [cytosol] => 3,7,24THCA-CoA [cytosol] + AMP [cytosol] + H2O [cytosol] + PPi [cytosol]
   Genes: SLC27A2

115. (No1) (HMR_1761No1)
   3,7,24THCA-CoA [peroxisome] + 4.5612e-06 prot_Q9UHK6 [extracellular] => (24R,25R)3alpha,7alpha,24-trihydroxy-5beta-cholestanoyl-CoA [peroxisome]
   Genes: AMACR

116. (No1) (HMR_1762No1)
   cholesterol [mitochondria] + H+ [mitochondria] + NADPH [mitochondria] + O2 [mitochondria] + 0.023742 prot_Q02318 [extracellular] => 27-hydroxycholesterol [mitochondria] + H2O [mitochondria] + NADP+ [mitochondria]
   Genes: CYP27A1

117. (No1) (HMR_1766No1)
   cholest-5-ene-3beta,7alpha,27-triol [cytosol] + NAD+ [cytosol] + 0.0015753 prot_Q9H2F3 [extracellular] => 4-cholesten-7alpha,27-diol-3-one [cytosol] + H+ [cytosol] + NADH [cytosol]
   Genes: HSD3B7

118. (No1) (HMR_3908No1)
   cysteine [cytosol] + O2 [cytosol] + 0.0001634 prot_Q16878 [extracellular] => 3-sulfinoalanine [cytosol] + 2 H+ [cytosol]
   Genes: CDO1

119. (arm) (arm_HMR_3910)
   3-sulfinoalanine + 2 H+ => pmet_HMR_3910  (cytosol)
   Genes: GAD1 or CSAD

120. (No1) (HMR_3910No1)
   3.6075e-05 prot_Q99259 [extracellular] + pmet_HMR_3910 [cytosol] => CO2 [cytosol] + hypotaurine [cytosol]
   Genes: GAD1

121. (reversible) (HMR_3911_REV), EC 1.8.1.3
   H2O + hypotaurine + NAD+ => H+ + NADH + taurine  (cytosol)

122. HMR_3911, EC 1.8.1.3
   H+ + NADH + taurine => H2O + hypotaurine + NAD+  (cytosol)

123. (reversible) (No1) (HMR_4679_REVNo1)
   H+ [cytosol] + hypotaurine [cytosol] + 5.144e-05 prot_Q96SZ5 [extracellular] => cysteamine [cytosol] + O2 [cytosol]
   Genes: ADO

124. (No1) (HMR_4679No1)
   cysteamine [cytosol] + O2 [cytosol] + 5.144e-05 prot_Q96SZ5 [extracellular] => H+ [cytosol] + hypotaurine [cytosol]
   Genes: ADO

125. (No2) (HMR_3910No2)
   pmet_HMR_3910 [cytosol] + 4.7402e-05 prot_Q9Y600 [extracellular] => CO2 [cytosol] + hypotaurine [cytosol]
   Genes: CSAD

126. (arm) (arm_HMR_8065)
   H+ + L-cysteate => pmet_HMR_8065  (cytosol)
   Genes: GAD1 or CSAD

127. (No1) (HMR_8065No1)
   3.6075e-05 prot_Q99259 [extracellular] + pmet_HMR_8065 [cytosol] => CO2 [cytosol] + taurine [cytosol]
   Genes: GAD1

128. (No2) (HMR_8065No2)
   4.7402e-05 prot_Q9Y600 [extracellular] + pmet_HMR_8065 [cytosol] => CO2 [cytosol] + taurine [cytosol]
   Genes: CSAD

129. UDP-Glucuronosyltransferase (UGT) cytosolic (chenodeoxycholic acid) (No1) (CDCA24GScNo1)
   UDP-glucuronate [cytosol] + Chenodeoxycholate [cytosol] + 1.9399e-07 prot_Q6UWM9 [extracellular] => UDP [cytosol] + Chenodeoxycholic acid-24glucuronide, CDCA-24G [cytosol]
   Genes: UGT2A3

130. UDP-Glucuronosyltransferase (UGT) cytosolic (chenodeoxycholic acid) (No1) (CDCA3GScNo1)
   UDP-glucuronate [cytosol] + Chenodeoxycholate [cytosol] + 1.9399e-07 prot_P16662 [extracellular] => UDP [cytosol] + Chenodeoxycholic acid-3glucuronide, CDCA-3G [cytosol]
   Genes: UGT2B7

131. UDP-Glucuronosyltransferase (UGT) ER (chenodeoxycholic acid) (No1) (CDCA3GSrNo1)
   UDP-glucuronate [endoplasmic reticulum] + Chenodeoxycholate [endoplasmic reticulum] + 1.9399e-07 prot_P16662 [extracellular] => UDP [endoplasmic reticulum] + Chenodeoxycholic acid-3glucuronide, CDCA-3G [endoplasmic reticulum]
   Genes: UGT2B7

132. UDP-Glucuronosyltransferase (UGT) cytosolic (hyocholic acid) (No1) (HCA24GScNo1)
   UDP-glucuronate [cytosol] + Hyocholic acid; gamma-Muricholate [cytosol] + 1.9399e-07 prot_P16662 [extracellular] => UDP [cytosol] + Hyocholic acid-24glucuronide, HCA-24G [cytosol]
   Genes: UGT2B7

133. UDP-Glucuronosyltransferase (UGT) (hyocholic acid) (No1) (HCA24GSrNo1)
   UDP-glucuronate [endoplasmic reticulum] + Hyocholic acid; gamma-Muricholate [endoplasmic reticulum] + 1.9399e-07 prot_P16662 [extracellular] => UDP [endoplasmic reticulum] + Hyocholic acid-24glucuronide, HCA-24G [endoplasmic reticulum]
   Genes: UGT2B7

134. UDP-Glucuronosyltransferase (UGT) cytosolic (hyocholic acid) (No1) (HCA6GScNo1)
   UDP-glucuronate [cytosol] + Hyocholic acid; gamma-Muricholate [cytosol] + 1.9399e-07 prot_P16662 [extracellular] => UDP [cytosol] + Hyocholic acid-6glucuronide, HCA-6G [cytosol]
   Genes: UGT2B7